# Cardiolipin Biosynthesis CL(20:2(11Z,14Z)/18:2(9Z,12Z)/22:6(4Z,7Z,10Z,13Z,16Z,19Z)/22:5(4Z,7Z,10Z,13Z,16Z)) (SMP0242662)

Organism: Homo sapiens
Category: Metabolite Pathway / Metabolic

## Description
Cardiolipin (CL) is an important component of the inner mitochondrial membrane where it constitutes about 20% of the total lipid composition. It is essential for the optimal function of numerous enzymes that are involved in mitochondrial energy metabolism (Wikipedia). Cardiolipin biosynthesis occurs mainly in the mitochondria, but there also exists an alternative synthesis route for CDP-diacylglycerol that takes place in the endoplasmic reticulum. This second route may supplement this pathway. All membrane-localized enzymes are coloured dark green in the image. First, dihydroxyacetone phosphate (or glycerone phosphate) from glycolysis is used by the cytosolic enzyme glycerol-3-phosphate dehydrogenase [NAD(+)] to synthesize sn-glycerol 3-phosphate. Second, the mitochondrial outer membrane enzyme glycerol-3-phosphate acyltransferase esterifies an acyl-group to the sn-1 position of sn-glycerol 3-phosphate to form 1-acyl-sn-glycerol 3-phosphate (lysophosphatidic acid or LPA). Third, the enzyme 1-acyl-sn-glycerol-3-phosphate acyltransferase converts LPA into phosphatidic acid (PA or 1,2-diacyl-sn-glycerol 3-phosphate) by esterifying an acyl-group to the sn-2 position of the glycerol backbone. PA is then transferred to the inner mitochondrial membrane to continue cardiolipin synthesis. Fourth, magnesium-dependent phosphatidate cytidylyltransferase catalyzes the conversion of PA into CDP-diacylglycerol. Fifth, CDP-diacylglycerol--glycerol-3-phosphate 3-phosphatidyltransferase synthesizes phosphatidylglycerophosphate (PGP). Sixth, phosphatidylglycerophosphatase and protein-tyrosine phosphatase dephosphorylates PGP to form phosphatidylglycerol (PG). Last, cardiolipin synthase catalyzes the synthesis of cardiolipin by transferring a phosphatidyl group from a second CDP-diacylglycerol to PG. It requires a divalent metal cation cofactor.

## Reactions among these elements
1. Dihydroxyacetone phosphate + NADH => Glycerol 3-phosphate + NAD; enzyme: Glycerol-3-phosphate dehydrogenase [NAD(+)], cytoplasmic (GPD1)
2. Eicosadienoyl-CoA + Glycerol 3-phosphate => Coenzyme A + LysoPA(20:2(11Z,14Z)/0:0); enzyme: Glycerol-3-phosphate acyltransferase (GPAM)
3. LysoPA(20:2(11Z,14Z)/0:0) + Linoleoyl-CoA => PA(20:2(11Z,14Z)/18:2(9Z,12Z)) + Coenzyme A; enzyme: 1-Acyl-sn-glycerol-3-phosphate acyltransferase epsilon (AGPAT5)
4. Cytidine triphosphate + PA(20:2(11Z,14Z)/18:2(9Z,12Z)) => Pyrophosphate + CDP-DG(20:2(11Z,14Z)/18:2(9Z,12Z)); enzyme: Phosphatidate cytidylyltransferase 2 (CDS2)
5. CDP-DG(20:2(11Z,14Z)/18:2(9Z,12Z)) + Glycerol 3-phosphate => PGP(20:2(11Z,14Z)/18:2(9Z,12Z)) + Cytidine monophosphate; enzyme: CDP-diacylglycerol--glycerol-3-phosphate 3-phosphatidyltransferase, mitochondrial (PGS1)

## Proteins
Glycerol-3-phosphate dehydrogenase [NAD(+)], cytoplasmic (GPD1, P21695); 1-Acyl-sn-glycerol-3-phosphate acyltransferase epsilon (AGPAT5, Q9NUQ2); Phosphatidate cytidylyltransferase 2 (CDS2, O95674); CDP-diacylglycerol--glycerol-3-phosphate 3-phosphatidyltransferase, mitochondrial (PGS1, Q32NB8); Phosphatidylglycerophosphatase and protein-tyrosine phosphatase 1 (PTPMT1, Q8WUK0); Cardiolipin synthase (CRLS1, Q9UJA2); Glycerol-3-phosphate acyltransferase

## Genes in the diagram
GPAM

## Metabolites
CDP-DG(20:2(11Z,14Z)/18:2(9Z,12Z)); CDP-DG(22:6(4Z,7Z,10Z,13Z,16Z,19Z)/22:5(4Z,7Z,10Z,13Z,16Z)); Coenzyme A; Cytidine monophosphate; Cytidine triphosphate; Dihydroxyacetone phosphate; Eicosadienoyl-CoA; Glycerol 3-phosphate; Hydrogen Ion; Linoleoyl-CoA; LysoPA(20:2(11Z,14Z)/0:0); NAD; NADH; PA(20:2(11Z,14Z)/18:2(9Z,12Z)); PG(16:0/16:0); PGP(20:2(11Z,14Z)/18:2(9Z,12Z)); Phosphate; Pyrophosphate; Water

## References
PMID 16678169, PMID 21173190, PMID 22409430, PMID 18238778, PMID 16460752, PMID 24549054, PMID 7772607, PMID 14702039, PMID 17974005